One subsystem of ST32122_grampos_2022gapclosed (jeremymchacon/comets_protocols), a genome-scale metabolic model of an organism or community that the file does not name: 19 reactions and 7 genes.
The model file names no subsystems; reactions are grouped by the subsystem or pathway that their identifiers have in BiGG, VMH, KEGG or MetaCyc, so a group may be only a fragment of its pathway.

1. Catechol 2 3 dioxygenase, EC 1.13.11.2
   O2 + Catechol -> 2-Hydroxymuconate semialdehyde  (cytosol)
   Genes: ST2767721833

2. 2 hydroxymuconic semi aldehyde, EC 3.7.1.9
   H2O + 2-Hydroxymuconate semialdehyde -> Formate + 2 H+ + 2-Oxopent-4-enoate  (cytosol)
   Genes: ST2767714310

3. Toluene monooxygenase  pWW0, EC 1.14.13.-
   H+ + NADH + O2 + M-Xylene -> H2O + NAD+ + 3-methylbenzyl alcohol  (cytosol)
   Genes: ST2767720301

4. Benzyl alcohol dehydrogenase, EC 1.1.1.90
   NAD+ + 3-methylbenzyl alcohol -> H+ + NADH + 3-Methylbenzaldehyde  (cytosol)
   Genes: ST2767720922

5. Benzaldehyde dehydrogenase, EC 1.2.1.28, 1.2.1.3, 1.2.1.7
   H2O + NAD+ + 3-Methylbenzaldehyde -> 2 H+ + NADH + M-toluate  (cytosol)
   Genes: ST2767713932

6. Benzoate 1 2 dioxygenase, EC 1.14.12.-
   H+ + NADH + O2 + M-toluate -> NAD+ + 1,2-Dihydroxy-3-methylcyclohexa-3,5-dienecarboxylate  (cytosol)
   Genes: ST2767715069

7. 1 2 dihydrodihydroxybenzoate dehydrogenase, EC 1.3.1.-
   NAD+ + 1,2-Dihydroxy-3-methylcyclohexa-3,5-dienecarboxylate -> CO2 + NADH + 3-Methylcatechol  (cytosol)

8. Catechol 2 3 dioxygenase  m xylene, EC 1.13.11.2
   O2 + 3-Methylcatechol -> H+ + 2-Hydroxy-6-keto-2,4-heptadienoate  (cytosol)
   Genes: ST2767721833

9. 2 hydroxymuconic semi aldehyde  m xylene, EC 3.7.1.-
   H2O + 2-Hydroxy-6-keto-2,4-heptadienoate -> Acetate + H+ + 2-Oxopent-4-enoate  (cytosol)
   Genes: ST2767714310

10. Toluene monooxygenase  pWW0, EC 1.14.13.-
   H+ + NADH + O2 + P-methyltoluene -> H2O + NAD+ + 4-methylbenzyl alcohol  (cytosol)
   Genes: ST2767720301

11. Benzyl alcohol dehydrogenase, EC 1.1.1.90
   NAD+ + 4-methylbenzyl alcohol -> H+ + NADH + P-methylbenzaldehyde  (cytosol)
   Genes: ST2767720922

12. Benzaldehyde dehydrogenase, EC 1.2.1.28, 1.2.1.3, 1.2.1.7
   H2O + NAD+ + P-methylbenzaldehyde -> 2 H+ + NADH + P-toluate  (cytosol)
   Genes: ST2767713932

13. Benzoate 1 2 dioxygenase, EC 1.14.12.-
   H+ + NADH + O2 + P-toluate -> NAD+ + Cis-1,2-Dihydroxy-4-methylcyclohexa-3,5-diene-1-carboxylate  (cytosol)
   Genes: ST2767715069

14. 1 2 dihydrodihydroxybenzoate dehydrogenase, EC 1.3.1.67
   NAD+ + Cis-1,2-Dihydroxy-4-methylcyclohexa-3,5-diene-1-carboxylate -> CO2 + NADH + 4-Methylcatechol  (cytosol)

15. Catechol 2 3 dioxygenase, EC 1.13.11.2
   O2 + 4-Methylcatechol -> H+ + 2-Hydroxy-5-methyl-cis,cis-muconic semialdehyde  (cytosol)
   Genes: ST2767721833

16. 2 hydroxymuconic semi aldehyde  p xylene, EC 3.7.1.9
   H2O + 2-Hydroxy-5-methyl-cis,cis-muconic semialdehyde -> Formate + H+ + 2-Hydroxy-cis-hex-2,4-dienoate  (cytosol)
   Genes: ST2767714310

17. 2 oxopent 4 enoate hydratase p xylene, EC 4.2.1.132
   H2O + 2-Hydroxy-cis-hex-2,4-dienoate -> 4-Hydroxy-2-oxohexanoic acid  (cytosol)

18. 4-hydroxy-2-oxopentanoate aldolase(p-xylene), EC 4.1.3.43
   4-Hydroxy-2-oxohexanoic acid -> Propanal + Pyruvate  (cytosol)
   Genes: ST2767720328

19. Toluene monooxygenase  pWW0, EC 1.14.13, 1.14.13.
   H+ + NADH + O2 + Toluene -> H2O + NAD+ + Benzyl alcohol  (cytosol)
   Genes: ST2767720301

Genes: ST2767720922, ST2767713932, ST2767721833, ST2767714310, ST2767720328, ST2767715069, ST2767720301

Subsystem: Aromatic Compounds Degradation, Toluene Pathway